Lysine biosynthesis in Treponema pallidum (strain Nichols)
Subsystem of Path2Models BMID000000140597, a genome-scale metabolic model of Treponema pallidum (strain Nichols). It holds 2 reactions and 2 genes.
The model assigns no subsystems; reactions are grouped by the KEGG pathway of their KEGG reaction, so a group may be only a fragment of its pathway. Arrows are two-way because the pipeline did not curate directions.

1. UDP-N-acetylmuramoyl-L-alanyl-D-glutamyl-meso-2,6-diaminoheptanedioate:D-alanyl-D-alanine ligase(ADP-forming) (MNXR5251_i), EC 6.3.2.10, 6.3.2.15
   H(+) + UDP-N-acetylmuramoyl-L-alanyl-D-glutamyl-6-carboxy-L-lysyl-D-alanyl-D-alanine + ADP + phosphate <-> UDP-N-acetylmuramoyl-L-alanyl-D-gamma-glutamyl-meso-2,6-diaminoheptanedioate(4-) + ATP + D-alanyl-D-alanine  (intracellular)
   Genes: TP0386

2. UDP-N-acetylmuramoyl-L-alanyl-D-glutamate:(L)-meso-2,6-diaminoheptanedioate gamma-ligase (ADP-forming) (MNXR5186_i), EC 6.3.2.13
   H(+) + UDP-N-acetylmuramoyl-L-alanyl-D-gamma-glutamyl-meso-2,6-diaminoheptanedioate(4-) + ADP + phosphate <-> ATP + meso-2,6-diaminopimelic acid dizwitterion + UDP-N-acetylmuramoyl-L-alanyl-D-glutamate(4-)  (intracellular)
   Genes: TP0933